One subsystem of Lactobacillus vini DSM 20605 (Tjmoutinho/Lactobacillus), a genome-scale metabolic model of Liquorilactobacillus vini DSM 20605: 8 reactions and 8 genes.
The model file names no subsystems; reactions are grouped by the subsystem or pathway that their identifiers have in BiGG, VMH, KEGG or MetaCyc, so a group may be only a fragment of its pathway.

- ATP + Mevalonic acid <=> ADP + H+ + 5-phosphomevalonate in the cytosol. ATP:(R)-mevalonate 5-phosphotransferase (EC 2.7.1.36), encoded by 1133569_._3_._peg_._1512 or 1133569_._3_._peg_._2112.
- ATP + H+ + 5-phosphomevalonate <=> ADP + 5-diphosphomevalonate in the cytosol. ATP:(R)-5-phosphomevalonate phosphotransferase (EC 2.7.4.2), encoded by 1133569_._3_._peg_._1510.
- ATP + 5-diphosphomevalonate => ADP + Phosphate + CO2 + Isopentenyldiphosphate in the cytosol. ATP:(R)-5-diphosphomevalonate carboxy-lyase (adding ATP; isopentenyl-diphosphate-forming) (EC 4.1.1.33), encoded by 1133569_._3_._peg_._1511.
- Isopentenyldiphosphate <=> DMAPP in the cytosol. Isopentenyl-diphosphate delta3-delta2-isomerase (EC 5.3.3.2), encoded by 1133569_._3_._peg_._1509.
- Isopentenyldiphosphate + DMAPP => PPi + H+ + Geranyldiphosphate in the cytosol. Dimethylallyl-diphosphate:isopentenyl-diphosphate (EC 2.5.1.1), encoded by 1133569_._3_._peg_._290.
- Isopentenyldiphosphate + Geranyldiphosphate => PPi + H+ + Farnesyldiphosphate in the cytosol. Geranyl-diphosphate:isopentenyl-diphosphate geranyltrans-transferase (EC 2.5.1.10), encoded by 1133569_._3_._peg_._290 or 1133569_._3_._peg_._290.
- 8 Isopentenyldiphosphate + Farnesyldiphosphate <=> 8 PPi + 8 H+ + Bactoprenyl diphosphate in the cytosol. Undecaprenyl diphosphate synthase (EC 2.5.1.31), encoded by 1133569_._3_._peg_._461.
- 2 NAD + CoA + Mevalonic acid <=> 2 NADH + 2 H+ + HMG-CoA in the cytosol. (R)-Mevalonate:NAD+ oxidoreductase (CoA-acetylating) (EC 1.1.1.88), encoded by 1133569_._3_._peg_._540.

Genes: 1133569_._3_._peg_._1509, 1133569_._3_._peg_._1511, 1133569_._3_._peg_._1512, 1133569_._3_._peg_._2112, 1133569_._3_._peg_._540, 1133569_._3_._peg_._290, 1133569_._3_._peg_._1510, 1133569_._3_._peg_._461

Subsystem: Terpenoid backbone biosynthesis